AGORA2 Clostridiaceae nov ERR1022373: Vitamin B12 metabolism
Organism: Clostridiaceae nov ERR1022373
14 reactions and 8 genes.

1. Cobinamide adenyltransferase, EC 2.5.1.17
   ATP + Cobinamide + H+ ⇌ Adenosyl cobinamide + triphosphate(5-)  (cytosol)
   Genes: ERR1022373.contigs.RAST.CDS.1775

2. Adenosyl cobinamide kinase, EC 2.7.1.156
   Adenosyl cobinamide + ATP → Adenosyl cobinamide phosphate + ADP + H+  (cytosol)
   Genes: ERR1022373.contigs.RAST.CDS.3049

3. Adenosyl cobinamide phosphate guanyltransferase, EC 2.7.1.156
   Adenosyl cobinamide phosphate + GTP + H+ → Adenosine-GDP-cobinamide + Diphosphate  (cytosol)
   Genes: ERR1022373.contigs.RAST.CDS.3049

4. Adenosylcobalamin 5-phosphate synthase, EC 3.1.3.73
   Adenosine-GDP-cobinamide + N1-(alpha-D-ribosyl)-5,6-dimethylbenzimidazole → Adenosylcobalamin + GMP + H+  (cytosol)
   Genes: ERR1022373.contigs.RAST.CDS.3048

5. Adenosyl cobinamide kinase (GTP), EC 2.7.1.156
   Adenosyl cobinamide + GTP → Adenosyl cobinamide phosphate + GDP + H+  (cytosol)
   Genes: ERR1022373.contigs.RAST.CDS.3049

6. Oxygen Independent coproporphyrinogen-III oxidase, EC 1.3.99.22
   2 S-Adenosyl-L-methionine + Coproporphyrinogen III → 2 CO2 + 2 5-Deoxyadenosine + 2 L-methionine + Protoporphyrinogen IX  (cytosol)

7. cob(I)yrinic acid a,c-diamide adenosyltransferase, EC 2.5.1.17
   ATP + Cob(I)yrinate a,c diamide + H+ → Adenosyl cobyrinate diamide + triphosphate(5-)  (cytosol)
   Genes: ERR1022373.contigs.RAST.CDS.1775

8. adenosylcobyric acid synthase (glutamine-hydrolysing), EC 6.3.5.10
   Adenosyl cobyrinate diamide + 4 ATP + 4 L-glutamine + 4 H2O → adenosyl-cobyric acid + 4 ADP + 4 L-glutamate + 4 H+ + 4 phosphate  (cytosol)
   Genes: ERR1022373.contigs.RAST.CDS.3038

9. adenosylcobinamide-phosphate synthase, EC 6.3.1.10
   adenosyl-cobyric acid + 1-Aminopropan-2-ol + ATP → Adenosyl cobinamide + ADP + H+ + phosphate  (cytosol)
   Genes: ERR1022373.contigs.RAST.CDS.3045

10. adenosylcobinamide-phosphate synthase, EC 6.3.1.10
   adenosyl-cobyric acid + D-1-Aminopropan-2-ol O-phosphate + ATP → Adenosyl cobinamide phosphate + ADP + H+ + phosphate  (cytosol)
   Genes: ERR1022373.contigs.RAST.CDS.3045

11. alpha-ribazole 5-phosphate phosphatase, EC 3.1.3.-
   N1-(5-Phospho-alpha-D-ribosyl)-5,6-dimethylbenzimidazole + H2O → phosphate + N1-(alpha-D-ribosyl)-5,6-dimethylbenzimidazole  (cytosol)
   Genes: ERR1022373.contigs.RAST.CDS.3046

12. threonine-phosphate decarboxylase, EC 4.1.1.81
   H+ + L-Threonine O-3-phosphate → D-1-Aminopropan-2-ol O-phosphate + CO2  (cytosol)
   Genes: ERR1022373.contigs.RAST.CDS.3044

13. S adenosyl L methionine uroporphyrinogen III C methyltransferase
   S-Adenosyl-L-methionine + Uroporphyrinogen III ⇌ S-Adenosyl-L-homocysteine + H+ + Precorrin 1  (cytosol)
   Genes: ERR1022373.contigs.RAST.CDS.2534

14. S adenosyl L methionine precorrin 1 C methyltransferase
   S-Adenosyl-L-methionine + Precorrin 1 ⇌ S-Adenosyl-L-homocysteine + dihydrosirohydrochlorin  (cytosol)
   Genes: ERR1022373.contigs.RAST.CDS.2534